AGORA2 Streptococcus parasanguinis ATCC 15912: Arginine and proline metabolism
Organism: Streptococcus parasanguinis ATCC 15912
19 reactions and 12 genes.

reaction | equation | compartment | EC | gene rule | PMID
5DOAN: 5-deoxyadenosine nuclosidase | 5-Deoxyadenosine + Water → 5-deoxyribose + Adenine | cytosol | - | - | -
ARGAMDTR: L-Arginine:glycine amidinotransferase | 4-Aminobutanoate + L-arginine ⇌ 4-Guanidinobutanoate + Ornithine | cytosol | - | HMPREF0833_RS08610 | -
ORNTA: ornithine transaminase | 2-Oxoglutarate + Ornithine → L-Glutamate 5-semialdehyde + L-glutamate | cytosol | 2.6.1.13 | - | -
G5SDr: Glutamate-5-semialdehyde dehydrogenase, reversible | L-Glutamate 5-phosphate + proton + Nicotinamide adenine dinucleotide phosphate - reduced ⇌ L-Glutamate 5-semialdehyde + Nicotinamide adenine dinucleotide phosphate + hydrogenphosphate | cytosol | 1.2.1.41 | 760570.3.670.peg | -
GLU5K: glutamate 5-kinase | ATP + L-glutamate → ADP + L-Glutamate 5-phosphate | cytosol | 2.7.2.11 | 760570.3.669.peg | -
ARGDA: Arginine deiminase | L-arginine + Water → L-citrulline + Ammonium | cytosol | 3.5.3.6 | (arcA [HMPREF0833_RS00950] or arcA [WP_003017680.1]) or (arcA [HMPREF0833_RS00950] or arcA [WP_003017680.1]) | -
ARGDC: arginine decarboxylase | L-arginine + proton → agmatinium(2+) + Carbon dioxide | cytosol | 4.1.1.19 | - | -
AGMD: Agmantine deiminase | agmatinium(2+) + Water → N-Carbamoylputrescine + Ammonium | cytosol | 3.5.3.12 | aguA [HMPREF0833_RS02770] or aguA [WP_013903608.1] | -
AGMT: agmatinase | agmatinium(2+) + Water → Putrescine + Urea | cytosol | 3.5.3.11 | - | -
PSCNABT: Spermidine:putrescine 4-aminobutyltransferase | Putrescine + Spermidine ⇌ trimethylenediaminium + Homospermidine | cytosol | - | HMPREF0833_RS04795 [WP_013903965.1] or HMPREF0833_RS05150 [WP_013904032.1] or HMPREF0833_RS04795 | -
PTRCABT: Putrescine:putrescine 4-aminobutyltransferase (ammonia-forming) | 2 Putrescine ⇌ Homospermidine + Ammonium | cytosol | - | HMPREF0833_RS04795 or HMPREF0833_RS05150 [WP_013904032.1] or HMPREF0833_RS04795 [WP_013903965.1] | -
CBMKr: Carbamate kinase | ATP + Carbon dioxide + Ammonium ⇌ ADP + Carbamoyl phosphate + 2 proton | cytosol | 2.7.2.2 | arcC [WP_003017859.1] or arcC [HMPREF0833_RS00960] | -
EHGLAT: L-Erythro-4-Hydroxyglutamate:2-Oxoglutarate Aminotransferase | 2-Oxoglutarate + erythro-4-hydroxy-L-glutamate(1-) → 4-hydroxy-2-oxoglutarate(2-) + L-glutamate | cytosol | 2.6.1.1 | HMPREF0833_RS03215 [WP_013903683.1] or HMPREF0833_RS03215 | -
GGGABADr: gamma-glutamyl-gamma aminobutyric acid dehydrogenase | gamma-glutamyl-gamma-butyraldehyde + Water + Nicotinamide adenine dinucleotide phosphate ⇌ gamma-glutamyl-gamma aminobutyric acid + 2 proton + Nicotinamide adenine dinucleotide phosphate - reduced | cytosol | 1.2.1.- | HMPREF0833_RS02680 [WP_041818205.1] or HMPREF0833_RS02680 | -
GGGABARr: Gamma-glutamyl-gamma aminobutyric acid dehydrogenase, NAD | gamma-glutamyl-gamma-butyraldehyde + Water + Nicotinamide adenine dinucleotide ⇌ gamma-glutamyl-gamma aminobutyric acid + 2 proton + Nicotinamide adenine dinucleotide - reduced | cytosol | 1.2.1.- | HMPREF0833_RS02680 [WP_041818205.1] or HMPREF0833_RS02680 | -
MTAN: methylthioadenosine nucleosidase | 5-Methylthioadenosine + Water → 5-Methylthio-D-ribose + Adenine | cytosol | 3.2.2.16 | HMPREF0833_RS00785 and HMPREF0833_RS00785 | -
P5CRyr: L-ProlineNADP+ 5-oxidoreductase | Nicotinamide adenine dinucleotide phosphate + L-proline ⇌ 1-Pyrroline-5-carboxylate + 2 proton + Nicotinamide adenine dinucleotide phosphate - reduced | cytosol | 1.5.1.2 | proC [HMPREF0833_RS03420] or proC [WP_013903719.1] | -
PRO1x: L-ProlineNAD+ 5-Oxidoreductase | Nicotinamide adenine dinucleotide + L-proline → 1-Pyrroline-5-carboxylate + 2 proton + Nicotinamide adenine dinucleotide - reduced | cytosol | 1.5.1.2, 1.5.99.8 | proC [WP_013903719.1] or proC [HMPREF0833_RS03420] | -
SADH: Succinylarginine dihydrolase | 2 Water + 2 proton + N2-Succinyl-L-arginine → Carbon dioxide + 2 Ammonium + N2-Succinyl-L-ornithine | cytosol | 2.6.1.69 | arcA [HMPREF0833_RS00950] or arcA [WP_003017680.1] | -

Genes: aguA, HMPREF0833_RS08610, arcA, arcC, HMPREF0833_RS03215, 760570.3.670.peg, HMPREF0833_RS02680, 760570.3.669.peg, HMPREF0833_RS00785, proC, HMPREF0833_RS04795, HMPREF0833_RS05150